Galactose metabolism in Streptococcus mutans TCI 169
Subsystem of AGORA2 Streptococcus mutans TCI 169, a genome-scale metabolic model of Streptococcus mutans TCI 169, version 2.01. It holds 10 reactions and 17 genes.

- H2O + Lactose 6-phosphate <=> 6-Phospho-D-galactose + D-glucose in the cytosol. 6-phospho-beta-galactosidase (EC 3.2.1.85), no gene assigned.
- H2O + Lactose 6-phosphate <=> 6-Phospho-D-galactose + beta D-glucose in the cytosol. 6-phospho-beta-galactosidase (EC 3.2.1.85), encoded by K91_RS0106750 or WP_002263058.1. MetaNetX MNXR59466.
- 6-Phospho-D-galactose <=> D-Tagatose 6-phosphate in the cytosol. galactose-6-phosphate isomerase (EC 5.3.1.26), encoded by K91_RS0106780 or K91_RS0106775. MetaNetX MNXR55526.
- 2-Dehydro-3-deoxy-D-galactonate 6-phosphate <=> Glyceraldehyde 3-phosphate + Pyruvate in the cytosol. 2-dehydro-3-deoxy-6-phosphogalactonate aldolase (EC 4.1.2.21), encoded by K91_RS0104330 or WP_002279645.1. MetaNetX MNXR55208.
- D-Tagatose 1,6-biphosphate <=> Dihydroxyacetone phosphate + Glyceraldehyde 3-phosphate in the cytosol. Tagatose-bisphosphate aldolase (EC 4.1.2.40), encoded by K91_RS0100565 or K91_RS0106765. MetaNetX MNXR51075.
- ATP + D-Galactose => ADP + D-galactopyranose 1-phosphate + H+ in the cytosol. Galactokinase (EC 2.7.1.6), encoded by WP_002290338.1 or K91_RS0103990. MetaNetX MNXR32659.
- D-galactopyranose 1-phosphate + H+ + UTP <=> Diphosphate + UDP-D-galactose(2-) in the cytosol. Galactose-1-Phosphate Uridylyltransferase (EC 2.7.7.10, 2.7.7.64), encoded by WP_002290336.1 or K91_RS0103995. Rhea 14212; KEGG R00502; MetaNetX MNXR100014.
- UDPglucose <=> UDP-D-galactose(2-) in the cytosol. UDPglucose 4-Epimerase (EC 5.1.3.2), encoded by K91_RS0109295 or WP_019805691.1 or K91_RS0104000. KEGG R00291; MetaNetX MNXR105057.
- D-galactopyranose 1-phosphate + UDPglucose <=> D-Glucose 1-phosphate + UDP-D-galactose(2-) in the cytosol. UDPglucose-Hexose-1-Phosphate Uridylyltransferase (EC 2.7.7.12), no gene assigned. KEGG R00955; MetaNetX MNXR105090.
- D-Glucose 1-phosphate + H+ + UTP <=> Diphosphate + UDPglucose in the cytosol. UTP-Glucose-1-Phosphate Uridylyltransferase (EC 2.7.7.9), encoded by galU or K91_RS0101400. MetaNetX MNXR69105.

Genes: K91_RS0106750, WP_002263058.1, K91_RS0104330, WP_002279645.1, K91_RS0106780, K91_RS0106775, WP_002290338.1, K91_RS0103990, WP_002290336.1, K91_RS0103995, galU, K91_RS0101400, K91_RS0100565, K91_RS0106765, K91_RS0109295, WP_019805691.1, K91_RS0104000